One subsystem of ArabidopsisJuvenileLeafModel (emilpaulitz/PCM), a genome-scale metabolic model of Arabidopsis thaliana: 3 reactions and 3 genes.

reaction | equation | compartment | EC | gene rule | PMID
4-aminobutyrate aminotransferase | alpha-ketoglutarate + 4-aminobutyrate ⇌ L-glutamate + succinate semialdehyde | plastid | 2.6.1.19 | - | -
Glutamate decarboxylase | L-glutamate → 4-aminobutyrate + CO2 | cytoplasm | 4.1.1.15 | AT3G17720 or GAD [AT5G17330] or GAD2 [AT1G65960] | -
4-aminobutyrate aminotransferase | 4-aminobutyrate + alpha-ketoglutarate ⇌ succinate semialdehyde + L-glutamate | cytoplasm | 2.6.1.19 | - | -

Subsystem: Alanine, aspartate and glutamate metabolism/Butanoate metabolism